Nucleotide interconversion in Escherichia coli O5 K4 L H4 str ATCC 23502
Subsystem of AGORA2 Escherichia coli O5 K4 L H4 str ATCC 23502, a genome-scale metabolic model of Escherichia coli O5 K4 L H4 str ATCC 23502, version 2.01. It holds 77 reactions and 47 genes.

1. 2,3-Cyclic UMP 3-nucleotidohydrolase (23PDE2), EC 3.1.4.16
   2,3-cyclic UMP(1-) + H2O => 3-UMP(2-) + H+  (cytosol)
   Genes: ECK4_RS00075

2. 2,3-Cyclic CMP 3-nucleotidohydrolase (23PDE4), EC 3.1.4.16
   2,3-Cyclic CMP + H2O => 3-cmp + H+  (cytosol)
   Genes: ECK4_RS00075

3. 2,3-Cyclic AMP 3-nucleotidohydrolase (23PDE7), EC 3.1.4.16
   2,3-Cyclic AMP + H2O => 3-AMP(2-) + H+  (cytosol)
   Genes: ECK4_RS00075

4. 2,3-Cyclic GMP 3-nucleotidohydrolase (23PDE9), EC 3.1.4.16
   2,3-Cyclic GMP + H2O => 3-GMP + H+  (cytosol)
   Genes: ECK4_RS00075

5. Adenylate Kinase (ADK1), EC 2.7.4.3
   AMP + ATP <=> 2 ADP  (cytosol)
   Genes: 1268238.3.1497_17.peg

6. adenylate kinase (Inorganic triphosphate) (ADK2), EC 2.7.4.3
   AMP + triphosphate(5-) <=> ADP + Diphosphate  (cytosol)
   Genes: ECK4_RS14300

7. Adentylate Kinase (GTP) (ADK3), EC 2.7.4.10, 2.7.4.4
   AMP + GTP <=> ADP + GDP  (cytosol)
   Genes: 1268238.3.1497_17.peg

8. Adenylate Cyclase (ADNCYC), EC 4.6.1.1
   ATP => 3,5-cyclic AMP(1-) + Diphosphate  (cytosol)
   Genes: (ECK4_RS16575 or ECK4_RS15550) or (ECK4_RS16575 or ECK4_RS15550)

9. ADPribose Diphosphatase (ADPRDP), EC 3.6.1.13
   ADPribose + H2O => AMP + 2 H+ + alpha-D-Ribose 5-phosphate  (cytosol)
   Genes: ECK4_RS15640

10. AMP nucleosidase (AMPN), EC 3.2.2.4
   AMP + H2O => Adenine + alpha-D-Ribose 5-phosphate  (cytosol)
   Genes: ECK4_RS14005

11. adenine deaminase (ADD), EC 3.5.4.2
   Adenine + H2O + H+ => Hypoxanthine + Ammonium  (cytosol)
   Genes: ECK4_RS19670

12. hypoxanthine dehydrogenase (HXAND), EC 1.17.1.4
   H2O + Hypoxanthine + NAD+ => H+ + NADH + Xanthine  (cytosol)
   Genes: ECK4_RS00730 or ECK4_RS13040 or ECK4_RS13035 or ECK4_RS13030

13. Purine-Nucleoside Phosphorylase (Xanthosine) (PUNP7), EC 2.4.2.-, 2.4.2.1
   phosphate + xanthosine <=> alpha-D-Ribose 1-phosphate + Xanthine  (cytosol)
   Genes: ECK4_RS04060

14. Purine-Nucleoside Phosphorylase (Adenosine) (PUNP1), EC 2.4.2.1
   Adenosine + phosphate <=> Adenine + alpha-D-Ribose 1-phosphate  (cytosol)
   Genes: ECK4_RS04060

15. Ap4A hydrolase (AP4AH), EC 3.6.1.41
   P(1),P(4)-bis(5-adenosyl) tetraphosphate(4-) + H2O => 2 ADP + 2 H+  (cytosol)
   Genes: ECK4_RS11830

16. 3, 5-Bisphosphate Nucleotidase (BPNT), EC 3.1.3.7, 3.1.3.97
   H2O + adenosine 3,5-bismonophosphate(4-) => AMP + phosphate  (cytosol)
   Genes: ECK4_RS00080

17. ATPcytidine 5-Phosphotransferase (CYTDK1), EC 2.7.1.213, 2.7.1.48
   ATP + Cytidine => ADP + CMP + H+  (cytosol)
   Genes: ECK4_RS13605

18. cytidine kinase (GTP) (CYTDK2), EC 2.7.1.213, 2.7.1.48
   Cytidine + GTP => CMP + GDP + H+  (cytosol)
   Genes: ECK4_RS13605

19. Cytidylate Kinase (CMP) (CYTK1), EC 2.7.4.14, 2.7.4.25
   ATP + CMP <=> ADP + CDP  (cytosol)
   Genes: ECK4_RS03545

20. adenylate kinase (CTP) (ADK5)
   AMP + CTP <=> ADP + CDP  (cytosol)
   Genes: 1268238.3.1497_17.peg

21. Nucleoside-Diphosphate Kinase (ATP:CDP) (NDPK3), EC 2.7.4.6
   ATP + CDP <=> ADP + CTP  (cytosol)
   Genes: ECK4_RS06890

22. dCTP deaminase (DCTPD2), EC 3.5.4.13
   CTP + H2O + H+ => Ammonium + UTP  (cytosol)
   Genes: ECK4_RS13610

23. CTP Synthase (NH3) (CTPS1), EC 6.3.4.2
   ATP + Ammonium + UTP => ADP + CTP + 2 H+ + phosphate  (cytosol)
   Genes: ECK4_RS19220

24. ribonucleoside-triphosphate reductase (CTP) (RNTR3), EC 1.17.4.2
   CTP + Reduced thioredoxin => dCTP + H2O + Oxidized thioredoxin  (cytosol)
   Genes: ECK4_RS16980

25. adenylate kinase (dCTP) (ADK8)
   AMP + dCTP <=> ADP + dCDP  (cytosol)
   Genes: 1268238.3.1497_17.peg

26. Cytidylate Kinase (dCMP) (CYTK2), EC 2.7.4.13, 2.7.4.14, 2.7.4.25
   ATP + dCMP <=> ADP + dCDP  (cytosol)
   Genes: ECK4_RS03545

27. Nucleoside-Diphosphate Kinase (ATP:dCDP) (NDPK7), EC 2.7.4.6
   ATP + dCDP <=> ADP + dCTP  (cytosol)
   Genes: ECK4_RS06890

28. dCTP deaminase (DCTPD), EC 3.5.4.13
   dCTP + H2O + H+ => dUTP + Ammonium  (cytosol)
   Genes: ECK4_RS13610

29. adenylate kinase (dUTP) (ADK11)
   AMP + dUTP <=> ADP + dUDP  (cytosol)
   Genes: 1268238.3.1497_17.peg

30. Nucleoside-Diphosphate Kinase (ATP:dUDP) (NDPK6), EC 2.7.4.6
   ATP + dUDP <=> ADP + dUTP  (cytosol)
   Genes: ECK4_RS06890

31. UTPcytidine 5-phosphotransferase (CYTDK4), EC 2.7.1.48
   Cytidine + UTP => CMP + H+ + UDP  (cytosol)
   Genes: ECK4_RS13605

32. Nucleoside-Diphosphate Kinase (ATP:UDP) (NDPK2), EC 2.7.4.6
   ATP + UDP <=> ADP + UTP  (cytosol)
   Genes: 1268238.3.3115_16.peg

33. ribonucleoside-triphosphate reductase (UTP) (RNTR4), EC 1.17.4.2
   Reduced thioredoxin + UTP => dUTP + H2O + Oxidized thioredoxin  (cytosol)
   Genes: ECK4_RS16980

34. Uridine triphosphate:AMP phosphotransferase (UTPATPT), EC 2.7.4.10
   AMP + UTP <=> ADP + UDP  (cytosol)
   Genes: 1268238.3.1497_17.peg

35. Ribonucleoside-Diphosphate Reductase (CDP) (RNDR3), EC 1.17.4.1
   CDP + Reduced thioredoxin => dCDP + H2O + Oxidized thioredoxin  (cytosol)
   Genes: ECK4_RS11400 or (ECK4_RS09425 and ECK4_RS09430 and ECK4_RS09435) or ECK4_RS11405

36. Deoxyguanylate Kinase (dGMP:ATP) (DGK1), EC 2.7.4.12, 2.7.4.13, 2.7.4.8
   ATP + dGMP <=> ADP + dGDP  (cytosol)
   Genes: ECK4_RS01775 or ECK4_RS08265

37. adenylate kinase (dGTP) (ADK9)
   AMP + dGTP <=> ADP + dGDP  (cytosol)
   Genes: 1268238.3.1497_17.peg

38. Nucleoside-Diphosphate Kinase (ATP:dGDP) (NDPK5), EC 2.7.4.6
   ATP + dGDP <=> ADP + dGTP  (cytosol)
   Genes: ECK4_RS06890

39. Deoxyuridine Kinase (ATP:Deoxyuridine) (DURIK1), EC 2.7.1.145, 2.7.1.21
   ATP + Deoxyuridine => ADP + dUMP + H+  (cytosol)
   Genes: ECK4_RS20205

40. Thymidylate Synthase (TMDS), EC 2.1.1.45
   dUMP + 5,10-Methylenetetrahydrofolate => 7,8-Dihydrofolate + dTMP  (cytosol)
   Genes: 1268238.3.402_20.peg

41. DTMP Kinase (DTMPK), EC 2.7.4.12, 2.7.4.13, 2.7.4.9
   ATP + dTMP => ADP + dTDP  (cytosol)
   Genes: ECK4_RS02705

42. adenylate kinase (dTTP) (ADK10)
   AMP + dTTP <=> ADP + dTDP  (cytosol)
   Genes: 1268238.3.1497_17.peg

43. Nucleoside-Diphosphate Kinase (ATP:dTDP) (NDPK4), EC 2.7.4.6
   ATP + dTDP <=> ADP + dTTP  (cytosol)
   Genes: ECK4_RS06890

44. Deoxyuridine Phosphorylase (DURIPP), EC 2.4.2.1, 2.4.2.2, 2.4.2.3, 2.4.2.4
   Deoxyuridine + phosphate <=> 2-Deoxy-D-ribose 1-phosphate + uracil  (cytosol)
   Genes: ECK4_RS04060

45. guanosine-5-triphosphate,3-diphosphate diphosphatase (GTPDPDP), EC 3.6.1.40
   Guanosine 3-diphosphate 5-triphosphate + H2O => H+ + phosphate + Guanosine 3,5-bis(diphosphate)  (cytosol)
   Genes: ECK4_RS16435

46. guanosine-3,5-bis(diphosphate) 3-diphosphatase (PPGPPDP), EC 3.1.7.2
   H2O + Guanosine 3,5-bis(diphosphate) => GDP + Diphosphate  (cytosol)
   Genes: ECK4_RS01785 or ECK4_RS19240

47. Inosine hydrolase (INSH), EC 3.2.2.8
   H2O + Inosine => Hypoxanthine + D-ribose  (cytosol)
   Genes: ECK4_RS01340 or ECK4_RS11740

48. Nucleoside-Diphosphate Kinase (ATP:GDP) (NDPK1), EC 2.7.4.6
   ATP + GDP <=> ADP + GTP  (cytosol)
   Genes: ECK4_RS06890

49. 5-Nucleotidase (dAMP) (NTD6), EC 3.1.3.5, 3.1.3.89
   dAMP(2-) + H2O => 2-deoxyadenosine + phosphate  (cytosol)
   Genes: ECK4_RS14270

50. Deoxyadenosine Deaminase (DADA), EC 3.5.4.4
   2-deoxyadenosine + H2O + H+ => Deoxyinosine + Ammonium  (cytosol)
   Genes: ECK4_RS03625

51. 5-Nucleotidase (AMP) (NTD7), EC 3.1.3.5
   AMP + H2O => Adenosine + phosphate  (cytosol)
   Genes: ECK4_RS14270

52. 5-Nucleotidase (dGMP) (NTD8), EC 3.1.3.5, 3.1.3.89
   dGMP + H2O => Deoxyguanosine + phosphate  (cytosol)
   Genes: ECK4_RS14270

53. Ribonucleoside-Diphosphate Reductase (ADP) (RNDR1), EC 1.17.4.1
   ADP + Reduced thioredoxin => dADP + H2O + Oxidized thioredoxin  (cytosol)
   Genes: ECK4_RS11400 or (ECK4_RS09435 and ECK4_RS09430 and ECK4_RS09425) or ECK4_RS11405

54. adenylate kinase (dATP) (ADK7)
   AMP + dATP <=> ADP + dADP  (cytosol)
   Genes: 1268238.3.1497_17.peg

55. guanylate kinase (GMPdATP) (GK2), EC 2.7.4.8
   dATP + GMP <=> dADP + GDP  (cytosol)
   Genes: ECK4_RS01775 or ECK4_RS08265

56. Nucleoside-Diphosphate Kinase (ATP:dADP) (NDPK8), EC 2.7.4.6
   ATP + dADP <=> ADP + dATP  (cytosol)
   Genes: ECK4_RS06890

57. ATP:AMP Phosphotransferase Ec:2.7.4.11 (r0345)
   ATP + dAMP(2-) <=> ADP + dADP  (cytosol)
   Genes: ECK4_RS14300

58. Ribonucleoside-Diphosphate Reductase (GDP) (RNDR2), EC 1.17.4.1
   GDP + Reduced thioredoxin => dGDP + H2O + Oxidized thioredoxin  (cytosol)
   Genes: ECK4_RS11400 or (ECK4_RS09435 and ECK4_RS09430 and ECK4_RS09425) or ECK4_RS11405

59. Ribonucleoside-Diphosphate Reductase (UDP) (RNDR4), EC 1.17.4.1
   Reduced thioredoxin + UDP => dUDP + H2O + Oxidized thioredoxin  (cytosol)
   Genes: ECK4_RS11400 or (ECK4_RS09430 and ECK4_RS09425 and ECK4_RS09435) or ECK4_RS11405

60. ribonucleoside-triphosphate reductase (ATP) (RNTR1), EC 1.17.4.2
   ATP + Reduced thioredoxin => dATP + H2O + Oxidized thioredoxin  (cytosol)
   Genes: ECK4_RS16980

61. ribonucleoside-triphosphate reductase (GTP) (RNTR2), EC 1.17.4.2
   GTP + Reduced thioredoxin => dGTP + H2O + Oxidized thioredoxin  (cytosol)
   Genes: ECK4_RS16980

62. Sulfate Adenylyltransferase (SADT), EC 2.7.7.4
   ATP + H+ + sulfate => 5-adenylyl sulfate(2-) + Diphosphate  (cytosol)
   Genes: 1268238.3.2471_10.peg or 1268238.3.2472_9.peg

63. Adenylyl-Sulfate Kinase (ADSK), EC 2.7.1.25
   5-adenylyl sulfate(2-) + ATP => ADP + H+ + Phosphoadenosine phosphosulfate  (cytosol)
   Genes: 1268238.3.2473.peg

64. Thymidine Kinase (ATP:Thymidine) (TMDK1), EC 2.7.1.145, 2.7.1.21
   ATP + Thymidine => ADP + dTMP + H+  (cytosol)
   Genes: ECK4_RS20205

65. UMP Kinase (UMPK), EC 2.7.4.14, 2.7.4.22, 2.7.4.4
   ATP + UMP <=> ADP + UDP  (cytosol)

66. Adenylosuccinate Synthase (ADSS), EC 6.3.4.4
   L-aspartate + GTP + IMP => N6-(1,2-Dicarboxyethyl)-AMP + GDP + 2 H+ + phosphate  (cytosol)
   Genes: 1268238.3.3072.peg

67. ITPcytidine 5-phosphotransferase (CYTDK3), EC 2.7.4.14
   Cytidine + ITP(3-) => CMP + H+ + IDP(3-)  (cytosol)
   Genes: ECK4_RS03545

68. Nucleoside-Diphosphate Kinase (ATP:IDP) (NDPK9), EC 2.7.4.6
   ATP + IDP(3-) <=> ADP + ITP(3-)  (cytosol)
   Genes: ECK4_RS06890

69. Guanylate Kinase (GMP:ATP) (GK1), EC 2.7.4.8
   ATP + GMP <=> ADP + GDP  (cytosol)
   Genes: ECK4_RS01775 or ECK4_RS08265

70. GMP Reductase (GMPR), EC 1.7.1.7
   GMP + 2 H+ + NADPH => IMP + NADP+ + Ammonium  (cytosol)
   Genes: 1268238.3.1981.peg

71. IMP Dehydrogenase (IMPD), EC 1.1.1.205
   H2O + IMP + NAD+ => H+ + NADH + Xanthosine 5-phosphate  (cytosol)
   Genes: 1268238.3.3103_19.peg

72. GMP Synthase (GMPS2), EC 6.3.5.2
   ATP + L-glutamine + H2O + Xanthosine 5-phosphate => AMP + L-glutamate + GMP + 2 H+ + Diphosphate  (cytosol)
   Genes: 1268238.3.3104_17.peg

73. 5-Nucleotidase (GMP) (NTD9), EC 3.1.3.5
   GMP + H2O => Guanosine + phosphate  (cytosol)
   Genes: ECK4_RS14270

74. Guanosine ribohydrolase (GNNUC), EC 3.2.2.1
   Guanosine + H2O => Guanine + D-ribose  (cytosol)
   Genes: ECK4_RS01340 or ECK4_RS11740

75. guanosine kinase (GSNK), EC 2.7.1.73
   ATP + Guanosine => ADP + GMP + H+  (cytosol)
   Genes: ECK4_RS14285

76. 5-Nucleotidase (XMP) (NTD10), EC 3.1.3.5
   H2O + Xanthosine 5-phosphate => phosphate + xanthosine  (cytosol)
   Genes: ECK4_RS14270

77. Xanthosine hydrolase (XTSNH), EC 3.2.2.8
   H2O + xanthosine => D-ribose + Xanthine  (cytosol)
   Genes: ECK4_RS01340 or ECK4_RS11740